SRR9219873.asm1 (Gibbons-Lab/2021_microbiome_course_data): Vitamin B12 and protoheme metabolism
Organism: an organism or community that the file does not name
3 reactions and 2 genes.
The model file names no subsystems; reactions are grouped by the subsystem or pathway that their identifiers have in BiGG, VMH, KEGG or MetaCyc, so a group may be only a fragment of its pathway.

1. GDOCBIK
   Adenosyl cobinamide + GTP <=> Adenosyl cobinamide phosphate + GDP + H+  (cytosol)
   Genes: k141_26_62

2. SAMU3
   S-Adenosyl-L-methionine + 7 H+ + Uroporphyrinogen III => S-Adenosyl-L-homocysteine + Precorrin-1  (cytosol)
   Genes: k141_24_165

3. ALMPC
   S-Adenosyl-L-methionine + Precorrin-1 => S-Adenosyl-L-homocysteine + Dihydrosirohydrochlorin + 8 H+  (cytosol)
   Genes: k141_24_165